Bacteroidota (hariszaf/metabolic_toy_model): Ubiquinone and other terpenoid-quinone biosynthesis
Organism: an organism or community that the file does not name
8 reactions and 12 genes.
The model file names no subsystems; reactions are grouped by the subsystem or pathway that their identifiers have in BiGG, VMH, KEGG or MetaCyc, so a group may be only a fragment of its pathway.

1. rxn03397_c0, EC 2.1.1.201
   S-Adenosyl-L-methionine + 2-Octaprenyl-6-methoxy-1,4-benzoquinone => S-Adenosyl-homocysteine + H+ + 2-Octaprenyl-3-methyl-6-methoxy-1,4-benzoquinone  (cytosol)
   Genes: ENSB:slp107MTQm1dLns

2. L-Tyrosine:2-oxoglutarate aminotransferase, EC 2.6.1.1, 2.6.1.5, 2.6.1.57
   2-Oxoglutarate + L-Tyrosine <=> L-Glutamate + p-hydroxyphenylpyruvate  (cytosol)
   Genes: ENSB:nsXdqXOMlmD89Tb or ENSB:CJp6GqjB1i_U8E- or ENSB:yTw_nF_sBCsWmnT or ENSB:cmmD_-SbAQK7meO or ENSB:CJp6GqjB1i_U8E- or ENSB:Q3j7OMIQvn5qd2b or ENSB:CJp6GqjB1i_U8E-

3. 4-Hydroxyphenylpyruvate:oxygen oxidoreductase (hydroxylating,decarboxylating), EC 1.13.11.27
   O2 + p-hydroxyphenylpyruvate => CO2 + Homogentisate  (cytosol)
   Genes: ENSB:Hz3hcio-XHfGNik

4. Chorismate hydroxymutase, EC 5.4.4.2, 5.4.99.6
   Chorismate <=> Isochorismate  (cytosol)
   Genes: ENSB:-DA_Fj3KhiC7sxE

5. 2-succinyl-5-enolpyruvyl-6-hydroxy-3-cyclohexene-1-carboxylate synthase, EC 2.2.1.9
   2-Oxoglutarate + H+ + Isochorismate => CO2 + 2-Succinyl-5-enolpyruvyl-6-hydroxy-3-cyclohexene-1-carboxylate  (cytosol)
   Genes: ENSB:2-QymIt3lTqbN2a

6. (1R,6R)-6-hydroxy-2-succinylcyclohexa-2,4-diene-1-carboxylate hydrolyase (2-succinylbenzoate-forming), EC 4.2.1.113
   SHCHC => H2O + Succinylbenzoate  (cytosol)
   Genes: ENSB:IQyHrQb_MXUpKIL

7. O-Succinylbenzoate:CoA ligase (AMP-forming), EC 6.2.1.26
   ATP + CoA + Succinylbenzoate => PPi + AMP + H+ + Succinylbenzoyl-CoA  (cytosol)
   Genes: ENSB:kvGxHgHfJdCAiHO

8. 4-(2-carboxyphenyl)-4-oxobutanoyl-CoA dehydratase (cyclizing), EC 4.1.3.36
   H+ + Succinylbenzoyl-CoA => H2O + 1,4-Dihydroxy-2-naphthoyl-CoA  (cytosol)
   Genes: ENSB:k4gAml0ujX8RQm_